BU (cumbof/muODE): L-tyrosine biosynthesis II
Organism: an organism or community that the file does not name
3 reactions and 3 genes.

- Chorismate -> Prephenate in the cytosol. Chorismate pyruvatemutase (EC 5.4.99.5), encoded by CP102263_1_155.
- Oxaloacetate + Pretyrosine <-> L-Aspartate + Prephenate in the cytosol. L-arogenate:2-oxoglutarate aminotransferase (EC 2.6.1.1, 2.6.1.57, 2.6.1.27), encoded by CP102263_1_2153 or CP102263_1_382.
- 2-Oxoglutarate + Pretyrosine <-> L-Glutamate + Prephenate in the cytosol. L-arogenate:2-oxoglutarate aminotransferase (EC 2.6.1.79), encoded by CP102263_1_382.

Genes: CP102263_1_155, CP102263_1_2153, CP102263_1_382